Fatty acid ester pathway in Saccharomyces cerevisiae S288C
Subsystem of Model Exported from COBRA Toolbox (hongzhonglu/yeast_GEM_multi_omics_analysis), a genome-scale metabolic model of Saccharomyces cerevisiae S288C. It holds 21 reactions and 22 genes.

1. alcohol acyltransferase (hexanoyl-CoA) (r_4629)
   ethanol + hexanoyl-CoA <=> coenzyme A + ethyl hexanoate  (cytoplasm)
   Genes: EHT1 or EEB1
   Note: added for FA ester pathways (PR #190)

2. alcohol acyltransferase (octanoyl-CoA) (r_4630)
   ethanol + octanoyl-CoA <=> coenzyme A + ethyl octanoate  (cytoplasm)
   Genes: EHT1 or EEB1
   Note: added for FA ester pathways (PR #190)

3. alcohol acyltransferase (butyryl-CoA) (r_4631)
   ethanol + butanoyl-CoA <=> coenzyme A + ethyl butanoate  (cytoplasm)
   Genes: EHT1 or EEB1
   Note: added for FA ester pathways (PR #190)

4. alcohol acyltransferase (decanoyl-CoA) (r_4633)
   ethanol + decanoyl-CoA <=> coenzyme A + ethyl decanoate  (cytoplasm)
   Genes: EHT1 or EEB1
   Note: added for FA ester pathways (PR #190)

5. pyruvate decarboxylase (aldedyde-forming) (r_4651)
   2-oxobutanoate + H+ => carbon dioxide + propanal  (cytoplasm)
   Genes: PDC6 or PDC1 or PDC5
   Note: added for FA ester pathways (PR #190)

6. aldehyde dehydrogenase (1-propanol, NAD) (r_4652)
   H+ + NADH + propanal => NAD + propanol  (cytoplasm)
   Genes: ADH5 or SFA1 or ADH1
   Note: added for FA ester pathways (PR #190)

7. aldehyde dehydrogenase (1-propanol, NADP) (r_4654)
   H+ + NADPH + propanal => NADP(+) + propanol  (cytoplasm)
   Genes: ADH7 or YPR1 or ADH6
   Note: added for FA ester pathways (PR #190)

8. aldehyde dehydrogenase (r_4678)
   H2O + NAD + propanal <=> H+ + NADH + propionate  (cytoplasm)
   Genes: ALD2 or ALD3 or ALD4
   Note: added for FA ester pathways (PR #190)

9. aldehyde dehydrogenase (1-propanol, NAD) (r_4653)
   H+ + NADH + propanal => NAD + propanol  (cytoplasm)
   Genes: ADH4 or ADH3
   Note: added for FA ester pathways (PR #190)

10. 2-oxo acid decarboxylase (r_4660)
   4-methylthio-2-oxobutanoate + H+ <=> carbon dioxide + methional  (cytoplasm)
   Genes: ARO9
   Note: added for FA ester pathways (PR #190)

11. aldehyde dehydrogenase (methionol, NAD) (r_4661)
   H+ + NADH + methional => NAD + methionol  (cytoplasm)
   Genes: ADH5 or SFA1 or ADH1
   Note: added for FA ester pathways (PR #190)

12. aldehyde dehydrogenase (methionol, NADP) (r_4663)
   H+ + NADPH + methional => NADP(+) + methionol  (cytoplasm)
   Genes: ADH7 or YPR1 or ADH6
   Note: added for FA ester pathways (PR #190)

13. aldehyde dehydrogenase (methionol, NAD) (r_4662)
   H+ + NADH + methional => NAD + methionol  (cytoplasm)
   Genes: ADH4 or ADH3
   Note: added for FA ester pathways (PR #190)

14. pyruvate decarboxylase (hydroxy-phenyl) (r_4669)
   3-(4-hydroxyphenyl)pyruvate + H+ => carbon dioxide + (4-hydroxyphenyl)acetaldehyde  (cytoplasm)
   Genes: PDC6 or PDC1 or PDC5
   Note: added for FA ester pathways (PR #190)

15. aldehyde dehydrogenase (tyrosol, NAD) (r_4670)
   H+ + NADH + (4-hydroxyphenyl)acetaldehyde => NAD + tyrosol  (cytoplasm)
   Genes: ADH5 or SFA1 or ADH1
   Note: added for FA ester pathways (PR #190)

16. aldehyde dehydrogenase (tyrosol, NADP) (r_4672)
   H+ + NADPH + (4-hydroxyphenyl)acetaldehyde => NADP(+) + tyrosol  (cytoplasm)
   Genes: ADH7 or YPR1 or ADH6
   Note: added for FA ester pathways (PR #190)

17. aldehyde dehydrogenase (tyrosol, NAD) (r_4671)
   H+ + NADH + (4-hydroxyphenyl)acetaldehyde => NAD + tyrosol  (cytoplasm)
   Genes: ADH4 or ADH3
   Note: added for FA ester pathways (PR #190)

18. short-chain-fatty-acid-CoA ligase (propionate) (r_4679)
   ATP + coenzyme A + propionate <=> AMP + diphosphate + propionyl-CoA  (cytoplasm)
   Genes: FAA1 or FAA2 or FAA3 or FAA4
   Note: added for FA ester pathways (PR #190)

19. alcohol acyltransferase (propionyl-CoA) (r_4680)
   ethanol + propionyl-CoA <=> coenzyme A + ethyl propionate  (cytoplasm)
   Genes: EHT1 or EEB1
   Note: added for FA ester pathways (PR #190)

20. isobutyraldehyde dehydrogenase, c (r_4718)
   H2O + isobutyraldehyde + NAD <=> 2 H+ + NADH + isobutyrate  (cytoplasm)
   Genes: ALD4 or ALD6
   Note: Volatile esters and polyphosphate curation (PR #337)

21. 2-methylbutanal dehydrogenase, c (r_4719)
   2-methylbutanal + H2O + NAD <=> 2 H+ + NADH + 2-methylbutyrate  (cytoplasm)
   Genes: ALD4 or ALD6
   Note: Volatile esters and polyphosphate curation (PR #337)

Genes: EHT1, EEB1, PDC6, PDC1, PDC5, ADH5, SFA1, ADH1, ADH4, ADH3, ADH7, YPR1, ADH6, ARO9, ALD2, ALD3, ALD4, FAA1, FAA2, FAA3, FAA4, ALD6